Phosphatidylethanolamine Biosynthesis PE(22:0/20:3(5Z,11Z,14Z)-O(8,9)) (SMP0127536)

Organism: Homo sapiens
Category: Metabolic

Description
Phosphatidylethanolamines (PE) are a class of phospholipids that incorporate a phosphoric acid headgroup into a diacylglycerol backbone. They are the second most abundant phospholipid in eukaryotic cell membranes, and contrary to phosphatidylcholine, it is concentrated with phosphatidylserine in the cell membrane's inner leaflet. In Homo sapiens, there exist two phosphatidylethanolamine biosynthesis pathways. In the visualization, all enzymes that are dark green in colour are membrane-localized. The first pathway synthesizes phosphatidylethanolamine from ethanolamine via the Kennedy pathway. First, the cytosol-localized enzyme choline/ethanolamine kinase catalyzes the conversion of choline into phosphocholine. Second, choline-phosphate cytidylyltransferase, localized to the endoplasmic reticulum membrane, catalyzes the conversion of phosphocholine to CDP-choline. Last, choline/ethanolaminephosphotransferase catalyzes phosphatidylcholine biosynthesis from CDP-choline. It requires either magnesium or manganese ions as cofactors. Phosphatidylethanolamine is also synthesized from phosphatidylserine at the mitochondrial inner membrane by phosphatidylserine decarboxylase. Phosphatidylserine, itself, is synthesized using a base-exchange reaction with phosphatidylcholine. This reaction is catalyzed by phosphatidylserine synthase which is located in the endoplasmic reticulum membrane.

Proteins
Choline/ethanolamine kinase (CHKB, Q9Y259); Ethanolamine-phosphate cytidylyltransferase (PCYT2, Q99447); PhosphatidylSerine SYnthase; Choline/EthanolaminePhosphoTransferase

Genes in the diagram
CHKA, PTDSS1, PISD, CEPT1

Metabolites
Adenosine diphosphate; Adenosine triphosphate; Carbon dioxide; CDP-ethanolamine; Choline; Cytidine monophosphate; Cytidine triphosphate; Ethanolamine; Hydrogen Ion; L-Serine; O-Phosphoethanolamine; Phosphatidylcholine; Pyrophosphate

Reactions among these elements
1. Ethanolamine + Adenosine triphosphate => O-Phosphoethanolamine + Adenosine diphosphate + Hydrogen Ion; catalyst: Choline/ethanolamine kinase (CHKA)
2. Cytidine triphosphate + O-Phosphoethanolamine => Pyrophosphate + CDP-ethanolamine; catalyst: Ethanolamine-phosphate cytidylyltransferase (PCYT2)

References
PMID 22791820, PMID 10893425, PMID 19915674, PMID 1618328, PMID 16554811, PMID 15489334, PMID 9083101, PMID 14702039